Path2Models BMID000000142470: Thiamine metabolism
Organism: Oscillatoria nigro-viridis PCC 7112
9 reactions and 9 genes.
The model assigns no subsystems; reactions are grouped by the KEGG pathway of their KEGG reaction, so a group may be only a fragment of its pathway. Arrows are two-way because the pipeline did not curate directions.

1. Thiamin hydrolase, EC 3.5.99.2
   H2O + Thiamine ⇌ H(+) + 4-amino-5-hydroxymethyl-2-methylpyrimidine + 5-(2-hydroxyethyl)-4-methylthiazole  (intracellular)
   Genes: Osc7112_4827

2. R03472
   4-amino-5-hydroxymethyl-2-methylpyrimidine ⇌ 5-amino-1-(5-phosphonato-D-ribosyl)imidazol-3-ium  (intracellular)
   Genes: Osc7112_3044

3. ATP:4-amino-5-hydroxymethyl-2-methylpyrimidine 5-phosphotransferase, EC 2.7.1.49
   H(+) + ADP + 4-amino-2-methyl-5-phosphonatomethylpyrimidine(2-) ⇌ ATP + 4-amino-5-hydroxymethyl-2-methylpyrimidine  (intracellular)
   Genes: Osc7112_5618

4. L-cysteine:[ThiI] sulfurtransferase, EC 2.8.1.7
   L-cysteine zwitterion + [Enzyme]-cysteine ⇌ L-alanine zwitterion + [Enzyme]-S-sulfanylcysteine  (intracellular)
   Genes: Osc7112_1371 or Osc7112_1888 or Osc7112_3266

5. ATP:4-amino-2-methyl-5-phosphomethylpyrimidine phosphotransferase, EC 2.7.4.7
   2-Methyl-4-amino-5-hydroxymethylpyrimidine diphosphate + ADP ⇌ ATP + 4-amino-2-methyl-5-phosphonatomethylpyrimidine(2-)  (intracellular)
   Genes: Osc7112_5618

6. 2-methyl-4-amino-5-hydroxymethylpyrimidine-diphosphate:4-methyl-5-(2-phosphoethyl)-thiazole 2-methyl-4-aminopyridine-5-methenyltransferase, EC 2.5.1.3
   H(+) + 2-Methyl-4-amino-5-hydroxymethylpyrimidine diphosphate + 4-methyl-5-(2-phosphonatooxyethyl)thiazole(2-) ⇌ diphosphate(3-) + thiamine(1+) monophosphate(2-)  (intracellular)
   Genes: Osc7112_3234

7. ATP:thiamin-phosphate phosphotransferase, EC 2.7.4.16
   ATP + thiamine(1+) monophosphate(2-) ⇌ ADP + Thiamine diphosphate  (intracellular)
   Genes: Osc7112_1369

8. Thiamin diphosphate phosphohydrolase, EC 3.6.1.15
   H2O + Thiamine diphosphate ⇌ H(+) + thiamine(1+) monophosphate(2-) + phosphate  (intracellular)
   Genes: Osc7112_1369

9. 1-Deoxy-D-xylulose-5-phosphate pyruvate-lyase (carboxylating), EC 2.2.1.7
   H(+) + pyruvate + D-glyceraldehyde 3-phosphate ⇌ CO(2) + 1-deoxy-D-xylulose 5-phosphate(2-)  (intracellular)
   Genes: Osc7112_3500